Organism: Bos taurus
Category: Metabolic

Summary
A triglyceride (TG, triacylglycerol, TAG, or triacylglyceride) is an ester derived from glycerol and three fatty acids. Triglycerides are the main constituents of body fat in humans and other animals, as well as vegetable fat. They are also present in the blood to enable the bidirectional transference of adipose fat and blood glucose from the liver, and are a major component of human skin oils (Wikipedia). De novo biosynthesis of triglycerides is also known as the phosphatidic acid pathway, and it is mainly associated with the liver and adipose tissue. All membrane-localized enzymes are coloured dark green in the image. First, dihydroxyacetone phosphate (or glycerone phosphate) from glycolysis is used by the cytosolic enzyme glycerol-3-phosphate dehydrogenase [NAD(+)] to synthesize sn-glycerol 3-phosphate. Second, the mitochondrial outer membrane enzyme glycerol-3-phosphate acyltransferase esterifies an acyl-group to the sn-1 position of sn-glycerol 3-phosphate to form 1-acyl-sn-glycerol 3-phosphate (lysophosphatidic acid or LPA). The next three steps are localized to the endoplasmic reticulum membrane. The enzyme 1-acyl-sn-glycerol-3-phosphate acyltransferase converts LPA into phosphatidic acid (1,2-diacyl-sn-glycerol 3-phosphate) by esterifying an acyl-group to the sn-2 position of the glycerol backbone. Next, magnesium-dependent phosphatidate phosphatase catalyzes the conversion of phosphatidic acid into diacylglycerol. Last, the enzyme diacylglycerol O-acyltransferase synthesizes triacylglycerol from diacylglycerol and a fatty acyl-CoA.

Reactions and transport
1. NADH + Dihydroxyacetone phosphate + Hydrogen Ion => NAD + Glycerol 3-phosphate; catalysed by Glycerol-3-phosphate dehydrogenase [NAD(+)], cytoplasmic (GPD1)
2. Eicosadienoyl-CoA + Glycerol 3-phosphate => Coenzyme A + LPA(20:2(11Z,14Z)/0:0); catalysed by Dihydroxyacetone phosphate acyltransferase (GNPAT)
3. Transport: LPA(20:2(11Z,14Z)/0:0) [Mitochondrial Outer Membrane] => LPA(20:2(11Z,14Z)/0:0) [Endoplasmic Reticulum Membrane]
4. Clupanodonoyl-CoA + LPA(20:2(11Z,14Z)/0:0) => Coenzyme A + PA(20:2(11Z,14Z)/22:5(7Z,10Z,13Z,16Z,19Z)); catalysed by 1-acyl-sn-glycerol-3-phosphate acyltransferase alpha (AGPAT1)
5. Water + PA(20:2(11Z,14Z)/22:5(7Z,10Z,13Z,16Z,19Z)) => DG(20:2(11Z,14Z)/22:5(7Z,10Z,13Z,16Z,19Z)/0:0) + Phosphate; catalysed by Lipin 1 (LPIN1)
6. Tetracosanoyl-CoA + DG(20:2(11Z,14Z)/22:5(7Z,10Z,13Z,16Z,19Z)/0:0) => Coenzyme A + TG(20:2(11Z,14Z)/22:5(7Z,10Z,13Z,16Z,19Z)/24:0); catalysed by Diacylglycerol O-acyltransferase 1 (DGAT1)

Linked pathways
Glycolysis via Dihydroxyacetone phosphate

Proteins
Glycerol-3-phosphate dehydrogenase [NAD(+)], cytoplasmic (GPD1, Q5EA88); Dihydroxyacetone phosphate acyltransferase (GNPAT, A4IF87); Lipin 1 (LPIN1, E1BPE8); Diacylglycerol O-acyltransferase 1 (DGAT1, Q8MK44); 1-acyl-sn-glycerol-3-phosphate acyltransferase alpha (AGPAT1, Q95JH2)

Metabolites
Clupanodonoyl-CoA; Coenzyme A; DG(20:2(11Z,14Z)/22:5(7Z,10Z,13Z,16Z,19Z)/0:0); Dihydroxyacetone phosphate; Eicosadienoyl-CoA; Glycerol 3-phosphate; Hydrogen Ion; LPA(20:2(11Z,14Z)/0:0); NAD; NADH; PA(20:2(11Z,14Z)/22:5(7Z,10Z,13Z,16Z,19Z)); Phosphate; TG(20:2(11Z,14Z)/22:5(7Z,10Z,13Z,16Z,19Z)/24:0); Tetracosanoyl-CoA; Water

References
PMID 8944226

Pathway: De Novo Triacylglycerol Biosynthesis TG(20:2(11Z,14Z)/22:5(7Z,10Z,13Z,16Z,19Z)/24:0) (SMP0076583, PW077599)